# Cardiolipin Biosynthesis CL(a-13:0/i-13:0/20:0/23:0) (SMP0379298)

Organism: Homo sapiens
Category: Metabolite Pathway / Metabolic

## Reactions among these elements
1. Dihydroxyacetone phosphate + NADH => Glycerol 3-phosphate + NAD; catalyst: Glycerol-3-phosphate dehydrogenase [NAD(+)], cytoplasmic (GPD1)
2. Anteisotridecanoyl-CoA + Glycerol 3-phosphate => Coenzyme A + LysoPA(a-13:0/0:0); catalyst: Glycerol-3-phosphate acyltransferase (GPAM)
3. LysoPA(a-13:0/0:0) + Isotridecanoyl-CoA => PA(a-13:0/i-13:0) + Coenzyme A; catalyst: 1-Acyl-sn-glycerol-3-phosphate acyltransferase epsilon (AGPAT5)
4. Cytidine triphosphate + PA(a-13:0/i-13:0) => Pyrophosphate + CDP-DG(a-13:0/i-13:0); catalyst: Phosphatidate cytidylyltransferase 2 (CDS2)
5. CDP-DG(a-13:0/i-13:0) + Glycerol 3-phosphate => PGP(a-13:0/i-13:0) + Cytidine monophosphate; catalyst: CDP-diacylglycerol--glycerol-3-phosphate 3-phosphatidyltransferase, mitochondrial (PGS1)

## Proteins
Glycerol-3-phosphate dehydrogenase [NAD(+)], cytoplasmic (GPD1, P21695); 1-Acyl-sn-glycerol-3-phosphate acyltransferase epsilon (AGPAT5, Q9NUQ2); Phosphatidate cytidylyltransferase 2 (CDS2, O95674); CDP-diacylglycerol--glycerol-3-phosphate 3-phosphatidyltransferase, mitochondrial (PGS1, Q32NB8); Phosphatidylglycerophosphatase and protein-tyrosine phosphatase 1 (PTPMT1, Q8WUK0); Cardiolipin synthase (CRLS1, Q9UJA2); Glycerol-3-phosphate acyltransferase

## Genes in the diagram
GPAM

## Metabolites
Anteisotridecanoyl-CoA; CDP-DG(a-13:0/i-13:0); Coenzyme A; Cytidine monophosphate; Cytidine triphosphate; Dihydroxyacetone phosphate; Glycerol 3-phosphate; Hydrogen Ion; Isotridecanoyl-CoA; LysoPA(a-13:0/0:0); NAD; NADH; PA(a-13:0/i-13:0); PG(16:0/16:0); PGP(a-13:0/i-13:0); Phosphate; Pyrophosphate; Water

## Description
Cardiolipin (CL) is an important component of the inner mitochondrial membrane where it constitutes about 20% of the total lipid composition. It is essential for the optimal function of numerous enzymes that are involved in mitochondrial energy metabolism (Wikipedia). Cardiolipin biosynthesis occurs mainly in the mitochondria, but there also exists an alternative synthesis route for CDP-diacylglycerol that takes place in the endoplasmic reticulum. This second route may supplement this pathway. All membrane-localized enzymes are coloured dark green in the image. First, dihydroxyacetone phosphate (or glycerone phosphate) from glycolysis is used by the cytosolic enzyme glycerol-3-phosphate dehydrogenase [NAD(+)] to synthesize sn-glycerol 3-phosphate. Second, the mitochondrial outer membrane enzyme glycerol-3-phosphate acyltransferase esterifies an acyl-group to the sn-1 position of sn-glycerol 3-phosphate to form 1-acyl-sn-glycerol 3-phosphate (lysophosphatidic acid or LPA). Third, the enzyme 1-acyl-sn-glycerol-3-phosphate acyltransferase converts LPA into phosphatidic acid (PA or 1,2-diacyl-sn-glycerol 3-phosphate) by esterifying an acyl-group to the sn-2 position of the glycerol backbone. PA is then transferred to the inner mitochondrial membrane to continue cardiolipin synthesis. Fourth, magnesium-dependent phosphatidate cytidylyltransferase catalyzes the conversion of PA into CDP-diacylglycerol. Fifth, CDP-diacylglycerol--glycerol-3-phosphate 3-phosphatidyltransferase synthesizes phosphatidylglycerophosphate (PGP). Sixth, phosphatidylglycerophosphatase and protein-tyrosine phosphatase dephosphorylates PGP to form phosphatidylglycerol (PG). Last, cardiolipin synthase catalyzes the synthesis of cardiolipin by transferring a phosphatidyl group from a second CDP-diacylglycerol to PG. It requires a divalent metal cation cofactor.

## References
PMID 16678169, PMID 21173190, PMID 22409430, PMID 18238778, PMID 16460752, PMID 24549054, PMID 7772607, PMID 14702039, PMID 17974005